Transport, periplasmatic in Escherichia coli KTE125 (part 1 of 6)
Subsystem of AGORA2 Escherichia coli KTE125, a genome-scale metabolic model of Escherichia coli KTE125, version 2.01. It holds 1150 reactions.

1. 1,5-Diaminopentane diffusion extracellular to periplasm (15DAPtex)
   1,5-Diaminopentane [extracellular space] <-> 1,5-Diaminopentane [periplasm]

2. Lysine/Cadaverine antiporter, periplasmatic (CADVtpp)
   1,5-Diaminopentane [cytosol] + H+ [periplasm] + L-lysine [periplasm] <-> 1,5-Diaminopentane [periplasm] + H+ [cytosol] + L-lysine [cytosol]

3. L-lysine reversible transport via proton symport, periplasmatic (LYSt2rpp)
   H+ [periplasm] + L-lysine [periplasm] <-> H+ [cytosol] + L-lysine [cytosol]

4. L-lysine transport out via proton antiport (cytoplasm to extracellular), periplasmatic (LYSt3pp)
   H+ [periplasm] + L-lysine [cytosol] -> H+ [cytosol] + L-lysine [periplasm]

5. L-lysine diffusion extracellular to periplasm (LYS_Ltex)
   L-lysine [extracellular space] <-> L-lysine [periplasm]

6. 1,5-Diaminopentane (cadaverine) export, periplasmatic (15DAPtpp)
   1,5-Diaminopentane [cytosol] -> 1,5-Diaminopentane [periplasm]

7. 1-hydroxy S-ibuprofen-glucuronide diffusion extracellular to periplasm (1HIBUPGLU_Stex)
   1-hydroxy S-ibuprofen-glucuronide [extracellular space] <-> 1-hydroxy S-ibuprofen-glucuronide [periplasm]

8. Glucuronate transport in via proton symport (in),1-hydroxy S-ibuprofen-glucuronide, periplasmatic (1HIBUPGLU_St2pp)
   1-hydroxy S-ibuprofen-glucuronide [periplasm] + H+ [periplasm] -> 1-hydroxy S-ibuprofen-glucuronide [cytosol] + H+ [cytosol]

9. beta-glucuronidase reaction product export,1-hydroxy S-ibuprofen, periplasmatic (1HIBUP_Stepp)
   1-hydroxy S-ibuprofen [cytosol] -> 1-hydroxy S-ibuprofen [periplasm]

10. 1-hydroxy S-ibuprofen diffusion extracellular to periplasm (1HIBUP_Stex)
   1-hydroxy S-ibuprofen [extracellular space] <-> 1-hydroxy S-ibuprofen [periplasm]

11. 1-OH-midazolam-glucuronide diffusion extracellular to periplasm (1HMDGLUCtex)
   1-OH-midazolam-glucuronide [extracellular space] <-> 1-OH-midazolam-glucuronide [periplasm]

12. Glucuronate transport in via proton symport 1-OH-midazolam-glucuronide, periplasmatic (1HMDGLUCt2pp)
   1-OH-midazolam-glucuronide [periplasm] + H+ [periplasm] -> 1-OH-midazolam-glucuronide [cytosol] + H+ [cytosol]

13. beta-glucuronidase reaction product export 1-OH-midazolam, periplasmatic (1OHMDZtepp)
   1-OH-midazolam [cytosol] -> 1-OH-midazolam [periplasm]

14. 1-OH-midazolam diffusion extracellular to periplasm (1OHMDZtex)
   1-OH-midazolam [extracellular space] <-> 1-OH-midazolam [periplasm]

15. 2-Dehydro-3-deoxy-D-gluconate diffusion extracellular to periplasm (2DDGLCNtex)
   2-Dehydro-3-deoxy-D-gluconate [extracellular space] <-> 2-Dehydro-3-deoxy-D-gluconate [periplasm]

16. 2-dehydro-3-deoxy-D-gluconate transport via proton symport, reversible, periplasmatic (DDGLCNt2rpp)
   2-Dehydro-3-deoxy-D-gluconate [periplasm] + H+ [periplasm] <-> 2-Dehydro-3-deoxy-D-gluconate [cytosol] + H+ [cytosol]

17. 2-Demethylmenaquinone 8 diffusion extracellular to periplasm (2DMMQ8tex)
   2-Demethylmenaquinone 8 [extracellular space] <-> 2-Demethylmenaquinone 8 [periplasm]

18. 2-Demethylmenaquinone 8 uptake via ABC transporter, periplasmatic (2DMMQ8abcpp)
   2-Demethylmenaquinone 8 [periplasm] + ATP [cytosol] + H2O [cytosol] -> 2-Demethylmenaquinone 8 [cytosol] + ADP [cytosol] + H+ [cytosol] + phosphate [cytosol]

19. 2-hydroxy-atorvastatin-acyl-glucuronide diffusion extracellular to periplasm (2HATVACIDGLUCtex)
   2-hydroxy-atorvastatin-acyl-glucuronide [extracellular space] <-> 2-hydroxy-atorvastatin-acyl-glucuronide [periplasm]

20. Glucuronate transport in via proton symport 2-hydroxy-atorvastatin-acyl-glucuronide, periplasmatic (2HATVACIDGLUCt2pp)
   2-hydroxy-atorvastatin-acyl-glucuronide [periplasm] + H+ [periplasm] -> 2-hydroxy-atorvastatin-acyl-glucuronide [cytosol] + H+ [cytosol]

21. beta-glucuronidase reaction product export 2-hydroxy-atorvastatin-acid / ortho-hydroxy-atorvastatin acid, periplasmatic (2HATVACIDtepp)
   2-hydroxy-atorvastatin-acid / ortho-hydroxy-atorvastatin acid [cytosol] -> 2-hydroxy-atorvastatin-acid / ortho-hydroxy-atorvastatin acid [periplasm]

22. 2-hydroxy-atorvastatin-acid / ortho-hydroxy-atorvastatin acid diffusion extracellular to periplasm (2HATVACIDtex)
   2-hydroxy-atorvastatin-acid / ortho-hydroxy-atorvastatin acid [extracellular space] <-> 2-hydroxy-atorvastatin-acid / ortho-hydroxy-atorvastatin acid [periplasm]

23. 2-hydroxy-atorvastatin-lactone-glucuronide diffusion extracellular to periplasm (2HATVLACGLUCtex)
   2-hydroxy-atorvastatin-lactone-glucuronide [extracellular space] <-> 2-hydroxy-atorvastatin-lactone-glucuronide [periplasm]

24. Glucuronate transport in via proton symport 2-hydroxy-atorvastatin-lactone-glucuronide, periplasmatic (2HATVLACGLUCt2pp)
   2-hydroxy-atorvastatin-lactone-glucuronide [periplasm] + H+ [periplasm] -> 2-hydroxy-atorvastatin-lactone-glucuronide [cytosol] + H+ [cytosol]

25. beta-glucuronidase reaction product export 2-hydroxy-atorvastatin-lactone / ortho-hydroxy-atorvastatin lactone, periplasmatic (2HATVLACtepp)
   2-hydroxy-atorvastatin-lactone / ortho-hydroxy-atorvastatin lactone [cytosol] -> 2-hydroxy-atorvastatin-lactone / ortho-hydroxy-atorvastatin lactone [periplasm]

26. 2-hydroxy-atorvastatin-lactone / ortho-hydroxy-atorvastatin lactone diffusion extracellular to periplasm (2HATVLACtex)
   2-hydroxy-atorvastatin-lactone / ortho-hydroxy-atorvastatin lactone [extracellular space] <-> 2-hydroxy-atorvastatin-lactone / ortho-hydroxy-atorvastatin lactone [periplasm]

27. 2-hydroxy S-ibuprofen-glucuronide diffusion extracellular to periplasm (2HIBUPGLU_Stex)
   2-hydroxy S-ibuprofen-glucuronide [extracellular space] <-> 2-hydroxy S-ibuprofen-glucuronide [periplasm]

28. Glucuronate transport in via proton symport (in),2-hydroxy S-ibuprofen-glucuronide, periplasmatic (2HIBUPGLU_St2pp)
   2-hydroxy S-ibuprofen-glucuronide [periplasm] + H+ [periplasm] -> 2-hydroxy S-ibuprofen-glucuronide [cytosol] + H+ [cytosol]

29. beta-glucuronidase reaction product export,2-hydroxy-S-ibuprofen, periplasmatic (2HIBUP_Stepp)
   2-hydroxy-S-ibuprofen [cytosol] -> 2-hydroxy-S-ibuprofen [periplasm]

30. 2-hydroxy-S-ibuprofen diffusion extracellular to periplasm (2HIBUP_Stex)
   2-hydroxy-S-ibuprofen [extracellular space] <-> 2-hydroxy-S-ibuprofen [periplasm]

31. 2-Oxobutanoate diffusion extracellular to periplasm (2OBUTtex)
   2-Oxobutanoate [extracellular space] <-> 2-Oxobutanoate [periplasm]

32. 2-Oxobutanoate transport via proton symport, reversible, periplasmatic (2OBUTt2rpp)
   2-Oxobutanoate [periplasm] + H+ [periplasm] <-> 2-Oxobutanoate [cytosol] + H+ [cytosol]

33. 2-Hydroxy Carbamazepine Glucuronide diffusion extracellular to periplasm (2OH_CBZ_GLCtex)
   2-Hydroxy Carbamazepine Glucuronide [extracellular space] <-> 2-Hydroxy Carbamazepine Glucuronide [periplasm]

34. Glucuronate transport in via proton symport 2-Hydroxy Carbamazepine Glucuronide, periplasmatic (2OH_CBZ_GLCt2pp)
   2-Hydroxy Carbamazepine Glucuronide [periplasm] + H+ [periplasm] -> 2-Hydroxy Carbamazepine Glucuronide [cytosol] + H+ [cytosol]

35. beta-glucuronidase reaction product export 2-Hydroxycarbamazepine, periplasmatic (2OH_CBZtepp)
   2-Hydroxycarbamazepine [cytosol] -> 2-Hydroxycarbamazepine [periplasm]

36. 2-Hydroxycarbamazepine diffusion extracellular to periplasm (2OH_CBZtex)
   2-Hydroxycarbamazepine [extracellular space] <-> 2-Hydroxycarbamazepine [periplasm]

37. 2-Hydroxymetronidazole Glucuronide diffusion extracellular to periplasm (2OH_MTZ_GLCtex)
   2-Hydroxymetronidazole Glucuronide [extracellular space] <-> 2-Hydroxymetronidazole Glucuronide [periplasm]

38. Glucuronate transport in via proton symport 2-Hydroxymetronidazole Glucuronide, periplasmatic (2OH_MTZ_GLCt2pp)
   2-Hydroxymetronidazole Glucuronide [periplasm] + H+ [periplasm] -> 2-Hydroxymetronidazole Glucuronide [cytosol] + H+ [cytosol]

39. beta-glucuronidase reaction product export 2-Hydroxymetronidazole, periplasmatic (2OH_MTZtepp)
   2-Hydroxymetronidazole [cytosol] -> 2-Hydroxymetronidazole [periplasm]

40. 2-Hydroxymetronidazole diffusion extracellular to periplasm (2OH_MTZtex)
   2-Hydroxymetronidazole [extracellular space] <-> 2-Hydroxymetronidazole [periplasm]

41. L-dopa diffusion extracellular to periplasm (34DHPHEtex)
   L-dopa [extracellular space] <-> L-dopa [periplasm]

42. L-Dopa/Dopamine antiport, periplasmatic (DOPA34DHPHEtpp)
   L-dopa [periplasm] + Dopamine [cytosol] <-> L-dopa [cytosol] + Dopamine [periplasm]

43. Dopamine diffusion extracellular to periplasm (DOPAtex)
   Dopamine [extracellular space] <-> Dopamine [periplasm]

44. 3-hydroxy S-ibuprofen-glucuronide diffusion extracellular to periplasm (3HIBUPGLU_Stex)
   3-hydroxy S-ibuprofen-glucuronide [extracellular space] <-> 3-hydroxy S-ibuprofen-glucuronide [periplasm]

45. Glucuronate transport in via proton symport (in),3-hydroxy S-ibuprofen-glucuronide, periplasmatic (3HIBUPGLU_St2pp)
   3-hydroxy S-ibuprofen-glucuronide [periplasm] + H+ [periplasm] -> 3-hydroxy S-ibuprofen-glucuronide [cytosol] + H+ [cytosol]

46. beta-glucuronidase reaction product export,3-hydroxy S-ibuprofen, periplasmatic (3HIBUP_Stepp)
   3-hydroxy S-ibuprofen [cytosol] -> 3-hydroxy S-ibuprofen [periplasm]

47. 3-hydroxy S-ibuprofen diffusion extracellular to periplasm (3HIBUP_Stex)
   3-hydroxy S-ibuprofen [extracellular space] <-> 3-hydroxy S-ibuprofen [periplasm]

48. beta-glucuronidase reaction product export 3-methoxy-acetaminophen, periplasmatic (3MEACMPtepp)
   3-methoxy-acetaminophen [cytosol] -> 3-methoxy-acetaminophen [periplasm]

49. 3-methoxy-acetaminophen diffusion extracellular to periplasm (3MEACMPtex)
   3-methoxy-acetaminophen [extracellular space] <-> 3-methoxy-acetaminophen [periplasm]

50. 3-Hydroxy Carbamazepine Glucuronide diffusion extracellular to periplasm (3OH_CBZ_GLCtex)
   3-Hydroxy Carbamazepine Glucuronide [extracellular space] <-> 3-Hydroxy Carbamazepine Glucuronide [periplasm]

51. Glucuronate transport in via proton symport 3-Hydroxy Carbamazepine Glucuronide, periplasmatic (3OH_CBZ_GLCt2pp)
   3-Hydroxy Carbamazepine Glucuronide [periplasm] + H+ [periplasm] -> 3-Hydroxy Carbamazepine Glucuronide [cytosol] + H+ [cytosol]

52. beta-glucuronidase reaction product export 3-Hydroxycarbamazepine, periplasmatic (3OH_CBZtepp)
   3-Hydroxycarbamazepine [cytosol] -> 3-Hydroxycarbamazepine [periplasm]

53. 3-Hydroxycarbamazepine diffusion extracellular to periplasm (3OH_CBZtex)
   3-Hydroxycarbamazepine [extracellular space] <-> 3-Hydroxycarbamazepine [periplasm]

54. 3-Hydroxydesloratadine Glucuronide diffusion extracellular to periplasm (3OH_DLOR_GLCtex)
   3-Hydroxydesloratadine Glucuronide [extracellular space] <-> 3-Hydroxydesloratadine Glucuronide [periplasm]

55. Glucuronate transport in via proton symport 3-Hydroxydesloratadine Glucuronide, periplasmatic (3OH_DLOR_GLCt2pp)
   3-Hydroxydesloratadine Glucuronide [periplasm] + H+ [periplasm] -> 3-Hydroxydesloratadine Glucuronide [cytosol] + H+ [cytosol]

56. beta-glucuronidase reaction product export 3-Hydroxydesloratadine, periplasmatic (3OH_DLORtepp)
   3-Hydroxydesloratadine [cytosol] -> 3-Hydroxydesloratadine [periplasm]

57. 3-Hydroxydesloratadine diffusion extracellular to periplasm (3OH_DLORtex)
   3-Hydroxydesloratadine [extracellular space] <-> 3-Hydroxydesloratadine [periplasm]

58. 3-Hydroxy N-Desethylamiodarone Glucuronide (3-Hydroxy_MDEA_Glc) (M15) diffusion extracellular to periplasm (3OH_MDEA_GLCtex)
   3-Hydroxy N-Desethylamiodarone Glucuronide (3-Hydroxy_MDEA_Glc) (M15) [extracellular space] <-> 3-Hydroxy N-Desethylamiodarone Glucuronide (3-Hydroxy_MDEA_Glc) (M15) [periplasm]

59. Glucuronate transport in via proton symport 3-Hydroxy N-Desethylamiodarone Glucuronide (3-Hydroxy_MDEA_Glc) (M15), periplasmatic (3OH_MDEA_GLCt2pp)
   3-Hydroxy N-Desethylamiodarone Glucuronide (3-Hydroxy_MDEA_Glc) (M15) [periplasm] + H+ [periplasm] -> 3-Hydroxy N-Desethylamiodarone Glucuronide (3-Hydroxy_MDEA_Glc) (M15) [cytosol] + H+ [cytosol]

60. beta-glucuronidase reaction product export 3-Hydroxy N-Desethylamiodarone (3-Hydroxy_MDEA) (M8), periplasmatic (3OH_MDEAtepp)
   3-Hydroxy N-Desethylamiodarone (3-Hydroxy_MDEA) (M8) [cytosol] -> 3-Hydroxy N-Desethylamiodarone (3-Hydroxy_MDEA) (M8) [periplasm]

61. 3-Hydroxy N-Desethylamiodarone (3-Hydroxy_MDEA) (M8) diffusion extracellular to periplasm (3OH_MDEAtex)
   3-Hydroxy N-Desethylamiodarone (3-Hydroxy_MDEA) (M8) [extracellular space] <-> 3-Hydroxy N-Desethylamiodarone (3-Hydroxy_MDEA) (M8) [periplasm]

62. 3-Hydroxymorphinan O-Glucuronide diffusion extracellular to periplasm (3OH_MXN_GLCtex)
   3-Hydroxymorphinan O-Glucuronide [extracellular space] <-> 3-Hydroxymorphinan O-Glucuronide [periplasm]

63. Glucuronate transport in via proton symport 3-Hydroxymorphinan O-Glucuronide, periplasmatic (3OH_MXN_GLCt2pp)
   3-Hydroxymorphinan O-Glucuronide [periplasm] + H+ [periplasm] -> 3-Hydroxymorphinan O-Glucuronide [cytosol] + H+ [cytosol]

64. beta-glucuronidase reaction product export 3-Hydroxymorphinan, periplasmatic (3OH_MXNtepp)
   3-Hydroxymorphinan [cytosol] -> 3-Hydroxymorphinan [periplasm]

65. 3-Hydroxymorphinan diffusion extracellular to periplasm (3OH_MXNtex)
   3-Hydroxymorphinan [extracellular space] <-> 3-Hydroxymorphinan [periplasm]

66. 4-Aminobutanoate diffusion extracellular to periplasm (4ABUTtex)
   4-Aminobutanoate [extracellular space] <-> 4-Aminobutanoate [periplasm]

67. 4-aminobutyrate reversible transport in via proton symport, irreversible, periplasmatic (ABUTt2pp)
   4-Aminobutanoate [periplasm] + H+ [periplasm] -> 4-Aminobutanoate [cytosol] + H+ [cytosol]

68. 4-aminobutyrate/glutamate antiport, periplasmatic (GLUABUTt7pp)
   4-Aminobutanoate [cytosol] + L-glutamate [periplasm] <-> 4-Aminobutanoate [periplasm] + L-glutamate [cytosol]

69. 4-Aminobenzoate diffusion extracellular to periplasm (4ABZtex)
   4-Aminobenzoate [extracellular space] <-> 4-Aminobenzoate [periplasm]

70. 4-aminobenzoic acid transport via proton symport, periplasmatic (4ABZt2pp)
   4-Aminobenzoate [periplasm] + H+ [periplasm] -> 4-Aminobenzoate [cytosol] + H+ [cytosol]

71. 4-Dehydroxytempol 1-O-Glucuronide diffusion extracellular to periplasm (4DH_TPNO_1GLCtex)
   4-Dehydroxytempol 1-O-Glucuronide [extracellular space] <-> 4-Dehydroxytempol 1-O-Glucuronide [periplasm]

72. Glucuronate transport in via proton symport 4-Dehydroxytempol 1-O-Glucuronide, periplasmatic (4DH_TPNO_1GLCt2pp)
   4-Dehydroxytempol 1-O-Glucuronide [periplasm] + H+ [periplasm] -> 4-Dehydroxytempol 1-O-Glucuronide [cytosol] + H+ [cytosol]

73. beta-glucuronidase reaction product export 4-Dehydroxytempol, periplasmatic (4DH_TPNOtepp)
   4-Dehydroxytempol [cytosol] -> 4-Dehydroxytempol [periplasm]

74. 4-Dehydroxytempol diffusion extracellular to periplasm (4DH_TPNOtex)
   4-Dehydroxytempol [extracellular space] <-> 4-Dehydroxytempol [periplasm]

75. 4-OH-midazolam-glucuronide diffusion extracellular to periplasm (4HMDGLUCtex)
   4-OH-midazolam-glucuronide [extracellular space] <-> 4-OH-midazolam-glucuronide [periplasm]

76. Glucuronate transport in via proton symport 4-OH-midazolam-glucuronide, periplasmatic (4HMDGLUCt2pp)
   4-OH-midazolam-glucuronide [periplasm] + H+ [periplasm] -> 4-OH-midazolam-glucuronide [cytosol] + H+ [cytosol]

77. beta-glucuronidase reaction product export 4-OH-midazolam, periplasmatic (4OHMDZtepp)
   4-OH-midazolam [cytosol] -> 4-OH-midazolam [periplasm]

78. 4-OH-midazolam diffusion extracellular to periplasm (4OHMDZtex)
   4-OH-midazolam [extracellular space] <-> 4-OH-midazolam [periplasm]

79. 4-Hydroxydiclofenac Glucuronide diffusion extracellular to periplasm (4OH_DCF_GLCtex)
   4-Hydroxydiclofenac Glucuronide [extracellular space] <-> 4-Hydroxydiclofenac Glucuronide [periplasm]

80. Glucuronate transport in via proton symport 4-Hydroxydiclofenac Glucuronide, periplasmatic (4OH_DCF_GLCt2pp)
   4-Hydroxydiclofenac Glucuronide [periplasm] + H+ [periplasm] -> 4-Hydroxydiclofenac Glucuronide [cytosol] + H+ [cytosol]

81. beta-glucuronidase reaction product export 4-Hydroxydiclofenac, periplasmatic (4OH_DCFtepp)
   4-Hydroxydiclofenac [cytosol] -> 4-Hydroxydiclofenac [periplasm]

82. 4-Hydroxydiclofenac diffusion extracellular to periplasm (4OH_DCFtex)
   4-Hydroxydiclofenac [extracellular space] <-> 4-Hydroxydiclofenac [periplasm]

83. 4-Hydroxybenzyl Ketoprofen Glucuronide diffusion extracellular to periplasm (4OH_KP_GLCtex)
   4-Hydroxybenzyl Ketoprofen Glucuronide [extracellular space] <-> 4-Hydroxybenzyl Ketoprofen Glucuronide [periplasm]

84. Glucuronate transport in via proton symport 4-Hydroxybenzyl Ketoprofen Glucuronide, periplasmatic (4OH_KP_GLCt2pp)
   4-Hydroxybenzyl Ketoprofen Glucuronide [periplasm] + H+ [periplasm] -> 4-Hydroxybenzyl Ketoprofen Glucuronide [cytosol] + H+ [cytosol]

85. beta-glucuronidase reaction product export 4-Hydroxybenzyl Ketoprofen, periplasmatic (4OH_KPtepp)
   4-Hydroxybenzyl Ketoprofen [cytosol] -> 4-Hydroxybenzyl Ketoprofen [periplasm]

86. 4-Hydroxybenzyl Ketoprofen diffusion extracellular to periplasm (4OH_KPtex)
   4-Hydroxybenzyl Ketoprofen [extracellular space] <-> 4-Hydroxybenzyl Ketoprofen [periplasm]

87. 4-Hydroxy Levamisole Glucuronide diffusion extracellular to periplasm (4OH_LEVOLE_GLCtex)
   4-Hydroxy Levamisole Glucuronide [extracellular space] <-> 4-Hydroxy Levamisole Glucuronide [periplasm]

88. Glucuronate transport in via proton symport 4-Hydroxy Levamisole Glucuronide, periplasmatic (4OH_LEVOLE_GLCt2pp)
   4-Hydroxy Levamisole Glucuronide [periplasm] + H+ [periplasm] -> 4-Hydroxy Levamisole Glucuronide [cytosol] + H+ [cytosol]

89. beta-glucuronidase reaction product export 4-Hydroxy Levamisole (M1), periplasmatic (4OH_LEVOLEtepp)
   4-Hydroxy Levamisole (M1) [cytosol] -> 4-Hydroxy Levamisole (M1) [periplasm]

90. 4-Hydroxy Levamisole (M1) diffusion extracellular to periplasm (4OH_LEVOLEtex)
   4-Hydroxy Levamisole (M1) [extracellular space] <-> 4-Hydroxy Levamisole (M1) [periplasm]

91. 4-Hydroxymethamphetamine Glucuronide diffusion extracellular to periplasm (4OH_METH_GLCtex)
   4-Hydroxymethamphetamine Glucuronide [extracellular space] <-> 4-Hydroxymethamphetamine Glucuronide [periplasm]

92. Glucuronate transport in via proton symport 4-Hydroxymethamphetamine Glucuronide, periplasmatic (4OH_METH_GLCt2pp)
   4-Hydroxymethamphetamine Glucuronide [periplasm] + H+ [periplasm] -> 4-Hydroxymethamphetamine Glucuronide [cytosol] + H+ [cytosol]

93. beta-glucuronidase reaction product export 4-Hydroxymethamphetamine, periplasmatic (4OH_METHtepp)
   4-Hydroxymethamphetamine [cytosol] -> 4-Hydroxymethamphetamine [periplasm]

94. 4-Hydroxymethamphetamine diffusion extracellular to periplasm (4OH_METHtex)
   4-Hydroxymethamphetamine [extracellular space] <-> 4-Hydroxymethamphetamine [periplasm]

95. 4-Hydroxypropranolol Glucuronide diffusion extracellular to periplasm (4OH_PROPL_GLCtex)
   4-Hydroxypropranolol Glucuronide [extracellular space] <-> 4-Hydroxypropranolol Glucuronide [periplasm]

96. Glucuronate transport in via proton symport 4-Hydroxypropranolol Glucuronide, periplasmatic (4OH_PROPL_GLCt2pp)
   4-Hydroxypropranolol Glucuronide [periplasm] + H+ [periplasm] -> 4-Hydroxypropranolol Glucuronide [cytosol] + H+ [cytosol]

97. beta-glucuronidase reaction product export 4-Hydroxypropanolol, periplasmatic (4OH_PROPLtepp)
   4-Hydroxypropanolol [cytosol] -> 4-Hydroxypropanolol [periplasm]

98. 4-Hydroxypropanolol diffusion extracellular to periplasm (4OH_PROPLtex)
   4-Hydroxypropanolol [extracellular space] <-> 4-Hydroxypropanolol [periplasm]

99. 4-Hydroxy Triazolam Glucuronide diffusion extracellular to periplasm (4OH_TRZ_GLCtex)
   4-Hydroxy Triazolam Glucuronide [extracellular space] <-> 4-Hydroxy Triazolam Glucuronide [periplasm]

100. Glucuronate transport in via proton symport 4-Hydroxy Triazolam Glucuronide, periplasmatic (4OH_TRZ_GLCt2pp)
   4-Hydroxy Triazolam Glucuronide [periplasm] + H+ [periplasm] -> 4-Hydroxy Triazolam Glucuronide [cytosol] + H+ [cytosol]

101. beta-glucuronidase reaction product export 4-Hydroxytriazolam, periplasmatic (4OH_TRZtepp)
   4-Hydroxytriazolam [cytosol] -> 4-Hydroxytriazolam [periplasm]

102. 4-Hydroxytriazolam diffusion extracellular to periplasm (4OH_TRZtex)
   4-Hydroxytriazolam [extracellular space] <-> 4-Hydroxytriazolam [periplasm]

103. 4-Hydroxyvoriconazole Glucuronide diffusion extracellular to periplasm (4OH_VCZ_GLCtex)
   4-Hydroxyvoriconazole Glucuronide [extracellular space] <-> 4-Hydroxyvoriconazole Glucuronide [periplasm]

104. Glucuronate transport in via proton symport 4-Hydroxyvoriconazole Glucuronide, periplasmatic (4OH_VCZ_GLCt2pp)
   4-Hydroxyvoriconazole Glucuronide [periplasm] + H+ [periplasm] -> 4-Hydroxyvoriconazole Glucuronide [cytosol] + H+ [cytosol]

105. beta-glucuronidase reaction product export 4-Hydroxyvoriconazole, periplasmatic (4OH_VCZtepp)
   4-Hydroxyvoriconazole [cytosol] -> 4-Hydroxyvoriconazole [periplasm]

106. 4-Hydroxyvoriconazole diffusion extracellular to periplasm (4OH_VCZtex)
   4-Hydroxyvoriconazole [extracellular space] <-> 4-Hydroxyvoriconazole [periplasm]

107. 5-aminosalicylic acid (Mesalamine) diffusion extracellular to periplasm (5ASAtex)
   5-Aminosalicylic Acid (Mesalamine) [extracellular space] <-> 5-Aminosalicylic Acid (Mesalamine) [periplasm]

108. 5-aminosalicylic acid permease, periplasmatic (5ASAppp)
   5-Aminosalicylic Acid (Mesalamine) [periplasm] <-> 5-Aminosalicylic Acid (Mesalamine) [cytosol]

109. 5-Fluorouracil diffusion extracellular to periplasm (5FURAtex)
   5-Fluorouracil [extracellular space] <-> 5-Fluorouracil [periplasm]

110. 5-Fluorouracil transport via Faciliated Diffusion, periplasmatic (5FURAtpp)
   5-Fluorouracil [periplasm] <-> 5-Fluorouracil [cytosol]

111. 5-Methyltetrahydrofolate diffusion extracellular to periplasm (5MTHFtex)
   5-Methyltetrahydrofolate [extracellular space] <-> 5-Methyltetrahydrofolate [periplasm]

112. 5-hydroxy-fluvastatin-glucuronide diffusion extracellular to periplasm (5OHFVSGLUtex)
   5-hydroxy-fluvastatin-glucuronide [extracellular space] <-> 5-hydroxy-fluvastatin-glucuronide [periplasm]

113. Glucuronate transport in via proton symport 5-hydroxy-fluvastatin-glucuronide, periplasmatic (5OHFVSGLUt2pp)
   5-hydroxy-fluvastatin-glucuronide [periplasm] + H+ [periplasm] -> 5-hydroxy-fluvastatin-glucuronide [cytosol] + H+ [cytosol]

114. beta-glucuronidase reaction product export 5-hydroxy-fluvastatin, periplasmatic (5OHFVStepp)
   5-hydroxy-fluvastatin [cytosol] -> 5-hydroxy-fluvastatin [periplasm]

115. 5-hydroxy-fluvastatin diffusion extracellular to periplasm (5OHFVStex)
   5-hydroxy-fluvastatin [extracellular space] <-> 5-hydroxy-fluvastatin [periplasm]

116. 5-Hydroxy-Sulfapyridine-O-Glucuronide diffusion extracellular to periplasm (5OH_SULFP_GLCtex)
   5-Hydroxy-Sulfapyridine-O-Glucuronide [extracellular space] <-> 5-Hydroxy-Sulfapyridine-O-Glucuronide [periplasm]

117. Glucuronate transport in via proton symport 5-Hydroxy-Sulfapyridine-O-Glucuronide, periplasmatic (5OH_SULFP_GLCt2pp)
   5-Hydroxy-Sulfapyridine-O-Glucuronide [periplasm] + H+ [periplasm] -> 5-Hydroxy-Sulfapyridine-O-Glucuronide [cytosol] + H+ [cytosol]

118. beta-glucuronidase reaction product export 5-Hydroxy-Sulfapyridine, periplasmatic (5OH_SULFPtepp)
   5-Hydroxy-Sulfapyridine [cytosol] -> 5-Hydroxy-Sulfapyridine [periplasm]

119. 5-Hydroxy-Sulfapyridine diffusion extracellular to periplasm (5OH_SULFPtex)
   5-Hydroxy-Sulfapyridine [extracellular space] <-> 5-Hydroxy-Sulfapyridine [periplasm]

120. 6-beta-OH-gliclazide-glucuronide diffusion extracellular to periplasm (6BHGLZGLCtex)
   6-beta-OH-gliclazide-glucuronide [extracellular space] <-> 6-beta-OH-gliclazide-glucuronide [periplasm]

121. Glucuronate transport in via proton symport 6-beta-OH-gliclazide-glucuronide, periplasmatic (6BHGLZGLCt2pp)
   6-beta-OH-gliclazide-glucuronide [periplasm] + H+ [periplasm] -> 6-beta-OH-gliclazide-glucuronide [cytosol] + H+ [cytosol]

122. beta-glucuronidase reaction product export 6-beta-OH-gliclazide, periplasmatic (6BHGLZtepp)
   6-beta-OH-gliclazide [cytosol] -> 6-beta-OH-gliclazide [periplasm]

123. 6-beta-OH-gliclazide diffusion extracellular to periplasm (6BHGLZtex)
   6-beta-OH-gliclazide [extracellular space] <-> 6-beta-OH-gliclazide [periplasm]

124. 6-hydroxy-fluvastatin-glucuronide diffusion extracellular to periplasm (6OHFVSGLUtex)
   6-hydroxy-fluvastatin-glucuronide [extracellular space] <-> 6-hydroxy-fluvastatin-glucuronide [periplasm]

125. Glucuronate transport in via proton symport 6-hydroxy-fluvastatin-glucuronide, periplasmatic (6OHFVSGLUt2pp)
   6-hydroxy-fluvastatin-glucuronide [periplasm] + H+ [periplasm] -> 6-hydroxy-fluvastatin-glucuronide [cytosol] + H+ [cytosol]

126. beta-glucuronidase reaction product export 6-hydroxy-fluvastatin, periplasmatic (6OHFVStepp)
   6-hydroxy-fluvastatin [cytosol] -> 6-hydroxy-fluvastatin [periplasm]

127. 6-hydroxy-fluvastatin diffusion extracellular to periplasm (6OHFVStex)
   6-hydroxy-fluvastatin [extracellular space] <-> 6-hydroxy-fluvastatin [periplasm]

128. 7-Aminoclonazepam diffusion extracellular to periplasm (7A_CZPtex)
   7-Aminoclonazepam [extracellular space] <-> 7-Aminoclonazepam [periplasm]

129. 7-beta-OH-gliclazide-glucuronide diffusion extracellular to periplasm (7BHGLZGLCtex)
   7-beta-OH-gliclazide-glucuronide [extracellular space] <-> 7-beta-OH-gliclazide-glucuronide [periplasm]

130. Glucuronate transport in via proton symport (in),7-beta-OH-gliclazide-glucuronide, periplasmatic (7BHGLZGLCt2pp)
   7-beta-OH-gliclazide-glucuronide [periplasm] + H+ [periplasm] -> 7-beta-OH-gliclazide-glucuronide [cytosol] + H+ [cytosol]

131. beta-glucuronidase reaction product export,7-beta-OH-gliclazide, periplasmatic (7BHGLZtepp)
   7-beta-OH-gliclazide [cytosol] -> 7-beta-OH-gliclazide [periplasm]

132. 7-beta-OH-gliclazide diffusion extracellular to periplasm (7BHGLZtex)
   7-beta-OH-gliclazide [extracellular space] <-> 7-beta-OH-gliclazide [periplasm]

133. 7-Dehydrochenodeoxycholate diffusion extracellular to periplasm (7DHCDCHOLtex)
   7-Dehydrochenodeoxycholate [extracellular space] <-> 7-Dehydrochenodeoxycholate [periplasm]

134. 3alpha,12alpha-Dihydroxy-7-oxo-5beta-cholanate diffusion extracellular to periplasm (7OCHOLATEtex)
   3alpha,12alpha-Dihydroxy-7-oxo-5beta-cholanate [extracellular space] <-> 3alpha,12alpha-Dihydroxy-7-oxo-5beta-cholanate [periplasm]

135. Bile acid transport, 7-Dehydrocholate, periplasmatic (BIACt4pp)
   3alpha,12alpha-Dihydroxy-7-oxo-5beta-cholanate [periplasm] + H+ [periplasm] <-> 3alpha,12alpha-Dihydroxy-7-oxo-5beta-cholanate [cytosol] + H+ [cytosol]

136. 7-hydroxy-Efavirenz Glucuronide diffusion extracellular to periplasm (7OH_EFV_GLCtex)
   7-hydroxy-Efavirenz Glucuronide [extracellular space] <-> 7-hydroxy-Efavirenz Glucuronide [periplasm]

137. Glucuronate transport in via proton symport 7-hydroxy-Efavirenz Glucuronide, periplasmatic (7OH_EFV_GLCt2pp)
   7-hydroxy-Efavirenz Glucuronide [periplasm] + H+ [periplasm] -> 7-hydroxy-Efavirenz Glucuronide [cytosol] + H+ [cytosol]

138. beta-glucuronidase reaction product export 7-hydroxy-Efavirenz, periplasmatic (7OH_EFVtepp)
   7-hydroxy-Efavirenz [cytosol] -> 7-hydroxy-Efavirenz [periplasm]

139. 7-hydroxy-Efavirenz diffusion extracellular to periplasm (7OH_EFVtex)
   7-hydroxy-Efavirenz [extracellular space] <-> 7-hydroxy-Efavirenz [periplasm]

140. 8,14-Dihydroxyefavirenz Glucuronide diffusion extracellular to periplasm (814DIOH_EFV_GLCtex)
   8,14-Dihydroxyefavirenz Glucuronide [extracellular space] <-> 8,14-Dihydroxyefavirenz Glucuronide [periplasm]

141. Glucuronate transport in via proton symport 8 14-Dihydroxyefavirenz Glucuronide, periplasmatic (814DIOH_EFV_GLCt2pp)
   8,14-Dihydroxyefavirenz Glucuronide [periplasm] + H+ [periplasm] -> 8,14-Dihydroxyefavirenz Glucuronide [cytosol] + H+ [cytosol]

142. beta-glucuronidase reaction product export 8 14-Dihydroxyefavirenz, periplasmatic (814DIOH_EFVtepp)
   8,14-Dihydroxyefavirenz [cytosol] -> 8,14-Dihydroxyefavirenz [periplasm]

143. 8,14-Dihydroxyefavirenz diffusion extracellular to periplasm (814DIOH_EFVtex)
   8,14-Dihydroxyefavirenz [extracellular space] <-> 8,14-Dihydroxyefavirenz [periplasm]

144. 8-hydroxy-Efavirenz Glucuronide diffusion extracellular to periplasm (8OH_EFV_GLCtex)
   8-hydroxy-Efavirenz Glucuronide [extracellular space] <-> 8-hydroxy-Efavirenz Glucuronide [periplasm]

145. Glucuronate transport in via proton symport 8-hydroxy-Efavirenz Glucuronide, periplasmatic (8OH_EFV_GLCt2pp)
   8-hydroxy-Efavirenz Glucuronide [periplasm] + H+ [periplasm] -> 8-hydroxy-Efavirenz Glucuronide [cytosol] + H+ [cytosol]

146. beta-glucuronidase reaction product export 8-hydroxy-Efavirenz, periplasmatic (8OH_EFVtepp)
   8-hydroxy-Efavirenz [cytosol] -> 8-hydroxy-Efavirenz [periplasm]

147. 8-hydroxy-Efavirenz diffusion extracellular to periplasm (8OH_EFVtex)
   8-hydroxy-Efavirenz [extracellular space] <-> 8-hydroxy-Efavirenz [periplasm]

148. N-Acetyl-5-Aminosalicylic Acid permease, periplasmatic (AC5ASAppp)
   N-Acetyl-5-Aminosalicylic Acid [cytosol] <-> N-Acetyl-5-Aminosalicylic Acid [periplasm]

149. N-Acetyl-5-Aminosalicylic Acid diffusion extracellular to periplasm (AC5ASAtex)
   N-Acetyl-5-Aminosalicylic Acid [extracellular space] <-> N-Acetyl-5-Aminosalicylic Acid [periplasm]

150. acetoacetate diffusion extracellular to periplasm (ACACtex)
   Acetoacetate [extracellular space] <-> Acetoacetate [periplasm]

151. Acetoacetate Transport via Proton Symport, periplasmatic (ACACt2pp)
   Acetoacetate [periplasm] + H+ [periplasm] <-> Acetoacetate [cytosol] + H+ [cytosol]

152. acetaldehyde diffusion extracellular to periplasm (ACALDtex)
   Acetaldehyde [extracellular space] <-> Acetaldehyde [periplasm]

153. Acetaldehyde Reversible Transport, periplasmatic (ACALDtpp)
   Acetaldehyde [periplasm] <-> Acetaldehyde [cytosol]

154. N-acetyl-D-glucosamine diffusion extracellular to periplasm (ACGAMtex)
   N-acetyl-D-glucosamine [extracellular space] <-> N-acetyl-D-glucosamine [periplasm]

155. N-Acetyl-D-glucosamine transport via PEP:Pyr PTS, periplasmatic (ACGAptspp)
   N-acetyl-D-glucosamine [periplasm] + Phosphoenolpyruvate [cytosol] -> N-acetyl-D-glucosamine 6-phosphate(2-) [cytosol] + Pyruvate [cytosol]

156. N-Acetylisoniazid permease, periplasmatic (ACISNZDppp)
   N-Acetylisoniazid [cytosol] <-> N-Acetylisoniazid [periplasm]

157. N-Acetylisoniazid diffusion extracellular to periplasm (ACISNZDtex)
   N-Acetylisoniazid [extracellular space] <-> N-Acetylisoniazid [periplasm]

158. Acetaminophen glucuronide diffusion extracellular to periplasm (ACMPGLUtex)
   Acetaminophen glucuronide [extracellular space] <-> Acetaminophen glucuronide [periplasm]

159. Glucuronate transport in via proton symport Acetaminophen glucuronide, periplasmatic (ACMPGLUt2pp)
   Acetaminophen glucuronide [periplasm] + H+ [periplasm] -> Acetaminophen glucuronide [cytosol] + H+ [cytosol]

160. Acetaminophen Glucuronide diffusion extracellular to periplasm (ACMP_GLCtex)
   Acetaminophen Glucuronide [extracellular space] <-> Acetaminophen Glucuronide [periplasm]

161. Glucuronate transport in via proton symport Acetaminophen Glucuronide, periplasmatic (ACMP_GLCt2pp)
   Acetaminophen Glucuronide [periplasm] + H+ [periplasm] -> Acetaminophen Glucuronide [cytosol] + H+ [cytosol]

162. beta-glucuronidase reaction product export Acetaminophen, periplasmatic (ACMPtepp)
   acetaminophen/ paracetamol [cytosol] -> acetaminophen/ paracetamol [periplasm]

163. acetaminophen/ paracetamol diffusion extracellular to periplasm (ACMPtex)
   acetaminophen/ paracetamol [extracellular space] <-> acetaminophen/ paracetamol [periplasm]

164. Acetyl 4-Aminobenzoylglycine Glucuronide diffusion extracellular to periplasm (AC_AMN_B_GLY_GLCtex)
   Acetyl 4-Aminobenzoylglycine Glucuronide [extracellular space] <-> Acetyl 4-Aminobenzoylglycine Glucuronide [periplasm]

165. Glucuronate transport in via proton symport Acetyl 4-Aminobenzoylglycine Glucuronide, periplasmatic (AC_AMN_B_GLY_GLCt2pp)
   Acetyl 4-Aminobenzoylglycine Glucuronide [periplasm] + H+ [periplasm] -> Acetyl 4-Aminobenzoylglycine Glucuronide [cytosol] + H+ [cytosol]

166. beta-glucuronidase reaction product export Acetyl 4-Aminobenzoylglycine, periplasmatic (AC_AMN_B_GLYtepp)
   Acetyl 4-Aminobenzoylglycine [cytosol] -> Acetyl 4-Aminobenzoylglycine [periplasm]

167. Acetyl 4-Aminobenzoylglycine diffusion extracellular to periplasm (AC_AMN_B_GLYtex)
   Acetyl 4-Aminobenzoylglycine [extracellular space] <-> Acetyl 4-Aminobenzoylglycine [periplasm]

168. acetate diffusion extracellular to periplasm (ACtex)
   Acetate [extracellular space] <-> Acetate [periplasm]

169. acetate transporter, periplasmatic (ACtrpp)
   Acetate [periplasm] <-> Acetate [cytosol]

170. Adenosine diffusion extracellular to periplasm (ADNtex)
   Adenosine [extracellular space] <-> Adenosine [periplasm]

171. Adenosine Transport Cnt3, periplasmatic (ADNCNT3tcpp)
   Adenosine [periplasm] + H+ [periplasm] <-> Adenosine [cytosol] + H+ [cytosol]

172. Adenosylcobalamin diffusion extracellular to periplasm (ADOCBLtex)
   Adenosylcobalamin [extracellular space] <-> Adenosylcobalamin [periplasm]

173. Adenosylcobalamin transport via ABC system, periplasmatic (ADOCBLabcpp)
   Adenosylcobalamin [periplasm] + ATP [cytosol] + H2O [cytosol] -> Adenosylcobalamin [cytosol] + ADP [cytosol] + H+ [cytosol] + phosphate [cytosol]

174. Release of B12 by SIMPle Diffusion, periplasmatic (CBLTDepp)
   Adenosylcobalamin [cytosol] -> Adenosylcobalamin [periplasm]

175. 2-Oxoglutarate diffusion extracellular to periplasm (AKGtex)
   2-Oxoglutarate [extracellular space] <-> 2-Oxoglutarate [periplasm]

176. 2-oxoglutarate reversible transport via symport, periplasmatic (AKGt2rpp)
   2-Oxoglutarate [periplasm] + H+ [periplasm] <-> 2-Oxoglutarate [cytosol] + H+ [cytosol]

177. L-alanyl-L-aspartate diffusion extracellular to periplasm (ALAASPtex)
   L-alanyl-L-aspartate [extracellular space] <-> L-alanyl-L-aspartate [periplasm]